Propanoate metabolism in an organism or community that the file does not name
Subsystem of FNED7-bin-2_model_KBase_model (celawson87/reverseEcology), a genome-scale metabolic model of an organism or community that the file does not name. It holds 10 reactions and 8 genes.
The model file names no subsystems; reactions are grouped by the subsystem or pathway that their identifiers have in BiGG, VMH, KEGG or MetaCyc, so a group may be only a fragment of its pathway.

1. 2S 3R 3 hydroxybutane 1 2 3 tricarboxylate pyruvate lyase succinate forming (rxn00289_c0), EC 4.1.3.30
   Methylisocitrate ⇌ Pyruvate + Succinate  (cytosol_0)
   Genes: FNED7-bin-2.genome.CDS.2277

2. Malonyl CoA pyruvate carboxytransferase (rxn00258_c0), EC 2.1.3.1
   Pyruvate + Malonyl-CoA ⇌ Acetyl-CoA + Oxaloacetate  (cytosol_0)
   Genes: FNED7-bin-2.genome.CDS.2625

3. (S)-2-Methyl-3-oxopropanoyl-CoA:pyruvate carboxyltransferase (rxn00678_c0), EC 2.1.3.1
   Pyruvate + D-methylmalonyl-CoA ⇌ Oxaloacetate + Propionyl-CoA  (cytosol_0)
   Genes: FNED7-bin-2.genome.CDS.2625

4. propanoyl CoA oxaloacetate C propanoyltransferase thioester hydrolysing 1 carboxyethyl forming (rxn00679_c0), EC 2.3.3.5, 4.1.3.31
   H2O + Oxaloacetate + Propionyl-CoA → CoA + H+ + 2-Methylcitrate  (cytosol_0)
   Genes: FNED7-bin-2.genome.CDS.2276 or FNED7-bin-2.genome.CDS.2275

5. 2-Hydroxybutane-1,2,3-tricarboxylate hydro-lyase (rxn03060_c0), EC 4.2.1.79
   2-Methylcitrate ⇌ H2O + cis-2-Methylaconitate  (cytosol_0)
   Genes: FNED7-bin-2.genome.CDS.2274

6. Propanoate:CoA ligase (ADP-forming) (rxn00669_c0), EC 6.2.1.13
   ATP + CoA + Propionate ⇌ ADP + Phosphate + Propionyl-CoA  (cytosol_0)
   Genes: FNED7-bin-2.genome.CDS.2236

7. 3 oxopropanoate NADP oxidoreductase CoA malonylating (rxn00532_c0), EC 1.2.1.-, 1.2.1.18, 1.2.1.75
   NADP + CoA + 3-Oxopropanoate ⇌ NADPH + H+ + Malonyl-CoA  (cytosol_0)
   Genes: FNED7-bin-2.genome.CDS.2220

8. ATP propanoate adenylyltransferase (rxn00986_c0), EC 6.2.1.1, 6.2.1.17
   PPi + Propionyladenylate → ATP + Propionate  (cytosol_0)
   Genes: FNED7-bin-2.genome.CDS.2236

9. Propionyladenylate CoA propionyltransferase (rxn00675_c0), EC 6.2.1.1, 6.2.1.17
   CoA + Propionyladenylate → AMP + H+ + Propionyl-CoA  (cytosol_0)
   Genes: FNED7-bin-2.genome.CDS.2236

10. 2-Hydroxybutyrate:NAD+ oxidoreductase (rxn00741_c0), EC 1.1.1.27
   NAD + 2-Hydroxybutyrate ⇌ NADH + H+ + 2-Oxobutyrate  (cytosol_0)
   Genes: FNED7-bin-2.genome.CDS.1632

Genes: FNED7-bin-2.genome.CDS.2625, FNED7-bin-2.genome.CDS.2276, FNED7-bin-2.genome.CDS.2275, FNED7-bin-2.genome.CDS.2277, FNED7-bin-2.genome.CDS.2220, FNED7-bin-2.genome.CDS.2236, FNED7-bin-2.genome.CDS.2274, FNED7-bin-2.genome.CDS.1632